Stanieria-Cyanosphaera (paromita98/RECONSTRUCTION-OF-GENOME-SCALE-METABOLIC-MODEL): L-arginine degradation I (arginase pathway)
Organism: Stanieria cyanosphaera
9 reactions and 1 gene.

1. L-Arginine amidinohydrolase (rxn00394_c0), EC 3.5.3.1
   H2O + L-Arginine → Urea + Ornithine  (cytosol)

2. L-Ornithine:2-oxo-acid aminotransferase (rxn00467_c0), EC 2.6.1.13
   2-Oxoglutarate + Ornithine ⇌ L-Glutamate + L-Glutamate5-semialdehyde  (cytosol)

3. L-Glutamate 5-semialdehyde:NAD+ oxidoreductase (rxn00183_c0), EC 1.2.1.88, 1.5.1.12
   H2O + NAD + L-Glutamate5-semialdehyde → 2 H+ + NADH + L-Glutamate  (cytosol)
   Genes: NC_019748_1_2866264_2867790

4. L-ornithine:2-oxoglutarate aminotransferase (rxn00468_c0), EC 2.6.1.13
   2-Oxoglutarate + Ornithine → H2O + H+ + L-Glutamate + 3,4-Dihydro-2H-Pyrrole-2-carboxylate  (cytosol)

5. (S)-1-pyrroline-5-carboxylate:NAD+ oxidoreductase (rxn00503_c0), EC 1.2.1.88, 1.5.1.12
   2 H2O + NAD + 1-Pyrroline-5-carboxylate → H+ + NADH + L-Glutamate  (cytosol)
   Genes: NC_019748_1_2866264_2867790

6. (S)-1-pyrroline-5-carboxylate:NADP+ oxidoreductase (rxn00504_c0), EC 1.2.1.88, 1.5.1.12
   2 H2O + NADP + 1-Pyrroline-5-carboxylate → H+ + L-Glutamate + NADPH  (cytosol)
   Genes: NC_019748_1_2866264_2867790

7. L-1-Pyrroline-3-hydroxy-5-carboxylate:NAD+ oxidoreductase (rxn03071_c0), EC 1.2.1.88, 1.5.1.12
   2 H2O + NAD + 3-Hydroxy-L-1-pyrroline-5-carboxylate ⇌ H+ + NADH + 4-Hydroxy-L-glutamate  (cytosol)
   Genes: NC_019748_1_2866264_2867790

8. L-1-Pyrroline-3-hydroxy-5-carboxylate:NADP+ oxidoreductase (rxn03072_c0), EC 1.2.1.88, 1.5.1.12
   2 H2O + NADP + 3-Hydroxy-L-1-pyrroline-5-carboxylate ⇌ H+ + NADPH + 4-Hydroxy-L-glutamate  (cytosol)
   Genes: NC_019748_1_2866264_2867790

9. L-erythro-4-Hydroxyglutamate:NAD+ oxidoreductase (rxn03424_c0), EC 1.2.1.88, 1.5.1.12
   2 H+ + NADH + 4-Hydroxy-L-glutamate ⇌ H2O + NAD + L-4-Hydroxyglutamatesemialdehyde  (cytosol)
   Genes: NC_019748_1_2866264_2867790